One subsystem of AGORA2 Escherichia coli B41, a genome-scale metabolic model of Escherichia coli B41, version 2.01: 3 reactions and 9 genes.

1. Superoxide Dismutase, EC 1.15.1.1
   2 H+ + 2 superoxide => Hydrogen peroxide + O2  (cytosol)
   Genes: ECB41_RS03215 or (ECB41_RS16550 or WP_000007283.1) or ECB41_RS16595 or WP_000122641.1 or WP_001296937.1

2. hydrogen peroxide reductase (thioredoxin), EC 1.11.1.7
   Hydrogen peroxide + Reduced thioredoxin => 2 H2O + Oxidized thioredoxin  (cytosol)
   Genes: ECB41_RS03845

3. Hydrogen-Peroxide:Hydrogen-Peroxide Oxidoreductase Ec:1.11.1.6
   2 Hydrogen peroxide => 2 H2O + O2  (cytosol)
   Genes: (ECB41_RS16180 or ECB41_RS03045) or (ECB41_RS16180 or ECB41_RS03045)

Subsystem: ROS detoxification